One subsystem of 1496.3071.PATRIC.KEGGprot.bhi (csbl/cdifficile_diet_interactions), a genome-scale metabolic model of an organism or community that the file does not name: 9 reactions and 19 genes.
The model file names no subsystems; reactions are grouped by the subsystem or pathway that their identifiers have in BiGG, VMH, KEGG or MetaCyc, so a group may be only a fragment of its pathway.
Gene identifiers with a prefix, such as cdf:CD630_07230, appear to be sequence matches in KEGG and can belong to other species.

1. Aminomethyltransferase, EC 1.4.4.2, 1.8.1.4, 2.1.2.10
   Tetrahydrofolate + NAD + Glycine ⇌ 5-10-Methylenetetrahydrofolate + NADH + CO2 + NH3  (cytosol)
   Genes: cdf:CD630_07230 or cdc:CD196_1581 or cdf:CD630_07290 or cdc:CD196_0040 or cdc:CD196_1580

2. (R)-Glycerate:NADP+ oxidoreductase, EC 1.1.1.60
   NADP + Glycerate ⇌ Tartronate semialdehyde + NADPH + H+  (cytosol)
   Genes: cdf:CD630_28130

3. 2-Hydroxy-3-Oxopropionate Reductase, EC 1.1.1.60
   NAD + Glycerate ⇌ NADH + H+ + Tartronate semialdehyde  (cytosol)
   Genes: cdf:CD630_28130

4. Phosphoglycolate Phosphatase, Glyoxysomal, EC 3.1.3.18
   2-Phosphoglycolate + H2O → Phosphate + Glycolate  (cytosol)
   Genes: cdf:CD630_25730 or lwi:UE46_00685 or cdf:CD630_36050

5. (S)-2-Hydroxy-Acid Oxidase, EC 1.1.3.15
   Glycolate + O2 → Glyoxalate + H2O2  (cytosol)
   Genes: cdf:CD630_11730 or bts:Btus_1991

6. 2-Keto-4-Hydroxyglutaric Aldolase, EC 4.1.3.16, 4.1.3.42
   4-Hydroxy-2-oxoglutarate ⇌ Pyruvate + Glyoxalate  (cytosol)
   Genes: cdf:CD630_36260

7. CAT, EC 1.11.1.21, 1.11.1.6
   2 H2O2 → 2 H2O + O2  (cytosol)
   Genes: rsa:RSal33209_0845

8. Oxalate Decarboxylase, EC 4.1.1.2
   Oxalate + H+ → CO2 + Formate  (cytosol)
   Genes: bbar:RHAL1_03023

9. Nad+ Oxidoreductase, EC 1.17.1.9, 1.2.1.2
   Formate + NAD → NADH + CO2  (cytosol)
   Genes: laqu:R2C4_16760 or tos:Theos_1375 or pab:PAB2442 or soh:D1869_01445 or colw:A3Q33_18170

Genes: laqu:R2C4_16760, tos:Theos_1375, pab:PAB2442, soh:D1869_01445, colw:A3Q33_18170, cdf:CD630_07230, cdc:CD196_1581, cdf:CD630_07290, cdc:CD196_0040, cdc:CD196_1580, cdf:CD630_28130, cdf:CD630_11730, bts:Btus_1991, cdf:CD630_25730, lwi:UE46_00685, cdf:CD630_36050, cdf:CD630_36260, rsa:RSal33209_0845, bbar:RHAL1_03023

Subsystem: Glyoxylate and dicarboxylate metabolism